One subsystem of AGORA2 Bacillus cereus VD102, a genome-scale metabolic model of Bacillus cereus VD102, version 2.01: 7 reactions and 17 genes.

- 4-hydroxybenzoate + proton ⇌ Carbon dioxide + Phenol in the cytosol. 4 hydroxybenzoate carboxy lyase phenol forming, encoded by WP_001254995.1 or IIK_RS03065. MetaNetX MNXR7063.
- Aryl dialkyl phosphate + Water ⇌ Dialkyl phosphate + proton + Phenol in the cytosol. Aryl dialkyl phosphate hydrolase, encoded by IIK_RS17505 or WP_000687359.1.
- 4-nitrophenyl phosphate(2-) + Water → proton + hydrogenphosphate + 4-Hydroxynitrobenzene, p-Nitrophenol in the cytosol. 4-Nitrophenyl phosphate phosphohydrolase (EC 3.1.3.1, 3.1.3.2, 3.1.3.41), encoded by IIK_RS03025 or WP_000714927.1 or WP_000418913.1 or WP_000435019.1 or WP_000497800.1 or WP_000434856.1 or IIK_RS09685 or WP_000454757.1. MetaNetX MNXR6332.
- 4-Aminobenzoate + 2 proton + Nicotinamide adenine dinucleotide phosphate - reduced + O2 → 4-Aminophenol + Carbon dioxide + Water + Nicotinamide adenine dinucleotide phosphate in the cytosol. 4-aminobenzoate,NADPH:oxygen oxidoreductase (1-hydroxylating, decarboxylating), encoded by IIK_RS27770 or IIK_RS11660 or WP_000263000.1.
- 4-Aminobenzoate + 2 proton + Nicotinamide adenine dinucleotide - reduced + O2 → 4-Aminophenol + Carbon dioxide + Water + Nicotinamide adenine dinucleotide in the cytosol. 4-aminobenzoate,NADH:oxygen oxidoreductase (1-hydroxylating, decarboxylating), encoded by WP_000263000.1 or IIK_RS11660 or IIK_RS27770.
- Benzamide + Water → benzoate + Ammonium in the cytosol. Acylamide aminohydrolase (EC 3.5.1.4), encoded by IIK_RS04745. MetaNetX MNXR93869.
- Digallate + Water ⇌ 2 Gallate + proton in the cytosol. Digallate acylhydrolase, encoded by WP_000594896.1.

Genes: WP_001254995.1, IIK_RS03065, IIK_RS03025, WP_000714927.1, WP_000418913.1, WP_000435019.1, WP_000497800.1, WP_000434856.1, IIK_RS09685, WP_000454757.1, IIK_RS27770, IIK_RS11660, WP_000263000.1, IIK_RS17505, WP_000687359.1, IIK_RS04745, WP_000594896.1

Subsystem: Aminobenzoate degradation